# Biosynthesis of secondary metabolites - Idiomarina loihiensis GSL 199 (part 2 of 2)
KEGG pathway ili01110
Organism: Idiomarina loihiensis GSL 199 (Prokaryotes > Bacteria > other Gammaproteobacteria > Idiomarina)
The steps and any description are KEGG's general ones. This genome's genes are matched to them by orthology.

Further reactions:
L-Aspartate <=> Oxaloacetate. L-Aspartate + 2-Oxoglutarate <=> Oxaloacetate + L-Glutamate (R00355, EC 2.6.1.1). Catalysed by aspartate aminotransferase: K734_09015.
Oxaloacetate <=> Phosphoenolpyruvate. ATP + Oxaloacetate <=> ADP + Phosphoenolpyruvate + CO2 (R00341, EC 4.1.1.49). Catalysed by phosphoenolpyruvate carboxykinase (ATP): K734_01370.
Pyruvate <=> Phosphoenolpyruvate. ATP + Pyruvate + H2O <=> AMP + Phosphoenolpyruvate + Orthophosphate (R00199, EC 2.7.9.2). Catalysed by pyruvate, water dikinase: K734_06615.
Pyruvate <=> Phosphoenolpyruvate. ATP + Pyruvate <=> ADP + Phosphoenolpyruvate (R00200, EC 2.7.1.40). Catalysed by pyruvate kinase: K734_06350.
Pyruvate <=> Acetyl-CoA. Pyruvate + CoA + NAD+ <=> Acetyl-CoA + CO2 + NADH + H+ (R00209, EC 1.2.1.104). Catalysed by pyruvate dehydrogenase E1 component: aceE (K734_02295); dihydrolipoyl dehydrogenase: K734_02305; pyruvate dehydrogenase E2 component (dihydrolipoyllysine-residue acetyltransferase): K734_02300.
4-Coumarate <=> 4-Hydroxystyrene. 4-Coumarate <=> 4-Hydroxystyrene + CO2 (R02952, EC 4.1.1.102). Catalysed by flavin prenyltransferase: K734_11380.
Sinapyl alcohol <=> Syringyl lignin (R03919, EC 1.11.1.21). Catalysed by catalase-peroxidase: K734_00540, K734_07105.
L-Tyrosine <=> 3-(4-Hydroxyphenyl)pyruvate. L-Tyrosine + 2-Oxoglutarate <=> 3-(4-Hydroxyphenyl)pyruvate + L-Glutamate (R00734, EC 2.6.1.1, 2.6.1.9). Catalysed by aspartate aminotransferase: K734_09015; histidinol-phosphate aminotransferase: K734_06825, K734_09245.
Coniferyl alcohol <=> Guaiacyl lignin (R02596, EC 1.11.1.21). Catalysed by catalase-peroxidase: K734_00540, K734_07105.
4-Coumaryl alcohol <=> p-Hydroxyphenyl lignin (R04007, EC 1.11.1.21). Catalysed by catalase-peroxidase: K734_00540, K734_07105.
Dimethylallyl diphosphate <=> tRNA containing 6-isopentenyladenosine. Dimethylallyl diphosphate + tRNA adenine <=> Diphosphate + tRNA containing 6-isopentenyladenosine (R01122, EC 2.5.1.75). Catalysed by tRNA dimethylallyltransferase: K734_01665.
Dimethylallyl diphosphate <=> 1-Hydroxy-2-methyl-2-butenyl 4-diphosphate. Dimethylallyl diphosphate + 2 Oxidized ferredoxin + H2O <=> 1-Hydroxy-2-methyl-2-butenyl 4-diphosphate + 2 Reduced ferredoxin + 2 H+ (R08210, EC 1.17.7.4). Catalysed by 4-hydroxy-3-methylbut-2-en-1-yl diphosphate reductase: K734_05660.
Menaquinone <=> Menaquinol. Menaquinone + H+ + NADH <=> Menaquinol + NAD+ (R02964, EC 1.6.5.2). Catalysed by NAD(P)H dehydrogenase (quinone): K734_07365.
Phylloquinol <=> Phylloquinone. Phylloquinone + NADH + H+ <=> Phylloquinol + NAD+ (R03816, EC 1.6.5.2). Catalysed by NAD(P)H dehydrogenase (quinone): K734_07365.
Diacetyl <=> (S)-Acetoin. Diacetyl + NADH + H+ <=> (S)-Acetoin + NAD+ (R09078, EC 1.1.1.304). Catalysed by meso-butanediol dehydrogenase / (S,S)-butanediol dehydrogenase / diacetyl reductase: K734_03970.
L-Valine <=> 3-Methyl-2-oxobutanoic acid. L-Valine + H2O + NAD+ <=> 3-Methyl-2-oxobutanoic acid + Ammonia + NADH + H+ (R01434, EC 1.4.1.9). Catalysed by leucine dehydrogenase: K734_06605.
L-Isoleucine <=> (S)-3-Methyl-2-oxopentanoic acid. L-Isoleucine + NAD+ + H2O <=> (S)-3-Methyl-2-oxopentanoic acid + Ammonia + NADH + H+ (R02196, EC 1.4.1.9). Catalysed by leucine dehydrogenase: K734_06605.
2-Oxoglutarate <=> Succinyl-CoA. 2-Oxoglutarate + CoA + NAD+ <=> Succinyl-CoA + CO2 + NADH + H+ (R08549, EC 1.2.1.105). Catalysed by 2-oxoglutarate dehydrogenase E1 component: sucA (K734_07560); dihydrolipoyl dehydrogenase: K734_02305; 2-oxoglutarate dehydrogenase E2 component (dihydrolipoamide succinyltransferase): K734_07555.
L-Glutamate <=> 2-Oxoglutarate. 2 L-Glutamate + NADP+ <=> L-Glutamine + 2-Oxoglutarate + NADPH + H+ (R00114, EC 1.4.1.13). Catalysed by glutamate synthase (NADPH) large chain: gltB (K734_05405); glutamate synthase (NADPH) small chain: gltD (K734_05400).
L-Glutamate <=> L-Glutamyl 5-phosphate. ATP + L-Glutamate <=> ADP + L-Glutamyl 5-phosphate (R00239, EC 2.7.2.11). Catalysed by glutamate 5-kinase: K734_09995.
L-Glutamate <=> N-Acetyl-L-glutamate. Acetyl-CoA + L-Glutamate <=> CoA + N-Acetyl-L-glutamate (R00259, EC 2.3.1.1). Catalysed by argininosuccinate lyase / amino-acid N-acetyltransferase: K734_03085.
N-Acetyl-L-glutamate <=> N-Acetyl-L-glutamate 5-phosphate. ATP + N-Acetyl-L-glutamate <=> ADP + N-Acetyl-L-glutamate 5-phosphate (R02649, EC 2.7.2.8). Catalysed by acetylglutamate kinase: K734_03070.
Uroporphyrinogen I <=> Coproporphyrinogen I. Uroporphyrinogen I <=> Coproporphyrinogen I + 4 CO2 (R04972, EC 4.1.1.37). Catalysed by uroporphyrinogen decarboxylase: K734_11610.
Heme <=> Heme O. Heme + H2O + trans,trans-Farnesyl diphosphate <=> Heme O + Diphosphate (R07411, EC 2.5.1.141). Catalysed by heme o synthase: K734_01265.
Heme O <=> Heme A. Heme O + H2O + 2 Acceptor <=> Heme A + 2 Reduced acceptor (R07412, EC 1.17.99.9). Catalysed by heme a synthase: K734_01270.
Heme <=> Biliverdin-IX-delta. Heme + 3 Reduced acceptor + 3 Oxygen <=> Biliverdin-IX-delta + CO + Fe2+ + 3 Acceptor + 3 H2O (R11816, EC 1.14.99.58). Catalysed by heme oxygenase (biliverdin-IX-beta and delta-forming): K734_00580.
3-Phospho-D-glycerate <=> 3-Phospho-D-glyceroyl phosphate. ATP + 3-Phospho-D-glycerate <=> ADP + 3-Phospho-D-glyceroyl phosphate (R01512, EC 2.7.2.3). Catalysed by phosphoglycerate kinase: pgk (K734_11140).
3-Phospho-D-glycerate <=> 3-Phosphonooxypyruvate. 3-Phospho-D-glycerate + NAD+ <=> 3-Phosphonooxypyruvate + NADH + H+ (R01513, EC 1.1.1.95). Catalysed by D-3-phosphoglycerate dehydrogenase / 2-oxoglutarate reductase: K734_10600.
L-Serine <=> Pyruvate. L-Serine <=> Pyruvate + Ammonia (R00220, EC 4.3.1.17, 4.3.1.19). Catalysed by L-serine dehydratase: K734_08605; threonine dehydratase: K734_01110.
L-Serine <=> O-Phospho-L-serine. O-Phospho-L-serine + H2O <=> L-Serine + Orthophosphate (R00582, EC 3.1.3.3). Catalysed by phosphoserine phosphatase: K734_09445.
O-Phospho-L-serine <=> 3-Phosphonooxypyruvate. O-Phospho-L-serine + 2-Oxoglutarate <=> 3-Phosphonooxypyruvate + L-Glutamate (R04173, EC 2.6.1.52). Catalysed by phosphoserine aminotransferase: K734_06830.
L-Serine <=> L-Cysteine. L-Serine + Hydrogen sulfide <=> L-Cysteine + H2O (R00891, EC 4.2.1.22). Catalysed by cystathionine beta-synthase: K734_01095.
L-Serine <=> L-Cystathionine. L-Serine + L-Homocysteine <=> L-Cystathionine + H2O (R01290, EC 4.2.1.22). Catalysed by cystathionine beta-synthase: K734_01095.
L-Cystathionine <=> L-Cysteine. L-Cystathionine + H2O <=> L-Cysteine + Ammonia + 2-Oxobutanoate (R01001, EC 4.4.1.1). Catalysed by cystathionine gamma-lyase: K734_01100.
2-Oxo-5-methylthiopentanoic acid <=> Homomethionine. 2-Oxo-5-methylthiopentanoic acid + L-Amino acid <=> Homomethionine + 2-Oxo acid (R08622, EC 2.6.1.-). Catalysed by branched-chain amino acid aminotransferase: K734_07825.
2-Phospho-D-glycerate <=> Phosphoenolpyruvate. 2-Phospho-D-glycerate <=> Phosphoenolpyruvate + H2O (R00658, EC 4.2.1.11). Catalysed by enolase 1/2/3: K734_03870.
2-Phospho-D-glycerate <=> 3-Phospho-D-glycerate (R01518, EC 5.4.2.12). Catalysed by 2,3-bisphosphoglycerate-independent phosphoglycerate mutase: K734_01165.
Ammonia <=> L-Glutamine. L-Glutamine + H2O <=> L-Glutamate + Ammonia (R00256, EC 3.5.1.2, 6.3.5.5). Catalysed by glutaminase: K734_01765; carbamoyl-phosphate synthase large subunit: carB; carbamoyl-phosphate synthase small subunit: K734_04930.
L-Proline <=> (S)-1-Pyrroline-5-carboxylate. L-Proline + NAD+ <=> (S)-1-Pyrroline-5-carboxylate + NADH + H+ (R01248, EC 1.5.1.2). Catalysed by pyrroline-5-carboxylate reductase: K734_09945.
L-Proline <=> (S)-1-Pyrroline-5-carboxylate. L-Proline + NADP+ <=> (S)-1-Pyrroline-5-carboxylate + NADPH + H+ (R01251, EC 1.5.1.2). Catalysed by pyrroline-5-carboxylate reductase: K734_09945.
L-Proline <=> (S)-1-Pyrroline-5-carboxylate. L-Proline + Quinone <=> (S)-1-Pyrroline-5-carboxylate + Hydroquinone (R01253, EC 1.5.5.2). Catalysed by RHH-type transcriptional regulator, proline utilization regulon repressor / proline dehydrogenase / delta 1-pyrroline-5-carboxylate dehydrogenase: K734_09875.
Links D-Glyceraldehyde and D-Glycerate. D-Glyceraldehyde + NAD+ + H2O <=> D-Glycerate + NADH + H+ (R01752, EC 1.2.1.3). Catalysed by aldehyde dehydrogenase (NAD+): K734_10035.
CDP-diacylglycerol <=> Phosphatidylserine. CDP-diacylglycerol + L-Serine <=> CMP + Phosphatidylserine (R01800, EC 2.7.8.8). Catalysed by CDP-diacylglycerol---serine O-phosphatidyltransferase: K734_05935.
Phosphatidylserine <=> Phosphatidylethanolamine. Phosphatidylserine <=> Phosphatidylethanolamine + CO2 (R02055, EC 4.1.1.65). Catalysed by phosphatidylserine decarboxylase: K734_11590.
Phosphatidate <=> CDP-diacylglycerol. CTP + Phosphatidate <=> Diphosphate + CDP-diacylglycerol (R01799, EC 2.7.7.41). Catalysed by phosphatidate cytidylyltransferase: K734_04220.
Phosphatidate <=> 1-Acyl-sn-glycerol 3-phosphate. Phosphatidate + CoA <=> 1-Acyl-sn-glycerol 3-phosphate + Acyl-CoA (R02241, EC 2.3.1.51). Catalysed by 1-acyl-sn-glycerol-3-phosphate acyltransferase: K734_09830.
Phosphatidylcholine <=> 1,2-Diacyl-sn-glycerol. Phosphatidylcholine + H2O <=> 1,2-Diacyl-sn-glycerol + Choline phosphate (R01312, EC 3.1.4.3). Catalysed by phospholipase C: K734_13055.
1,2-Diacyl-sn-glycerol <=> Phosphatidate. ATP + 1,2-Diacyl-sn-glycerol <=> ADP + Phosphatidate (R02240, EC 2.7.1.107). Catalysed by diacylglycerol kinase (ATP): K734_00445, K734_08310.
Phosphatidylcholine <=> (9Z,12Z,15Z)-Octadecatrienoic acid. Phosphatidylcholine + H2O <=> 1-Acyl-sn-glycero-3-phosphocholine + (9Z,12Z,15Z)-Octadecatrienoic acid (R07859, EC 3.1.1.4). Catalysed by phospholipase A1/A2: K734_12525.
Phosphatidylcholine <=> (9Z,12Z,15Z)-Octadecatrienoic acid. Phosphatidylcholine + H2O <=> 2-Acyl-sn-glycero-3-phosphocholine + (9Z,12Z,15Z)-Octadecatrienoic acid (R07860, EC 3.1.1.32). Catalysed by phospholipase A1/A2: K734_12525.
Phosphatidylethanolamine <=> 1,2-Diacyl-sn-glycerol. Phosphatidylethanolamine + H2O <=> 1,2-Diacyl-sn-glycerol + Ethanolamine phosphate (R02052, EC 3.1.4.3). Catalysed by phospholipase C: K734_13055.
ADP <=> ATP. ATP + NDP <=> ADP + Nucleoside triphosphate (R00331, EC 2.7.4.6). Catalysed by nucleoside-diphosphate kinase: K734_10260.
L-Glutamate 5-semialdehyde <=> L-Glutamyl 5-phosphate. L-Glutamate 5-semialdehyde + Orthophosphate + NADP+ <=> L-Glutamyl 5-phosphate + NADPH + H+ (R03313, EC 1.2.1.41). Catalysed by glutamate-5-semialdehyde dehydrogenase: K734_10000.
N-Acetyl-L-glutamate 5-semialdehyde <=> N-Acetyl-L-glutamate 5-phosphate. N-Acetyl-L-glutamate 5-semialdehyde + Orthophosphate + NADP+ <=> N-Acetyl-L-glutamate 5-phosphate + NADPH + H+ (R03443, EC 1.2.1.38). Catalysed by N-acetyl-gamma-glutamyl-phosphate reductase: argC (K734_03065).
sn-Glycerol 3-phosphate <=> Glycerone phosphate. sn-Glycerol 3-phosphate + NAD+ <=> Glycerone phosphate + NADH + H+ (R00842, EC 1.1.1.94). Catalysed by glycerol-3-phosphate dehydrogenase (NAD(P)+): K734_01180.
sn-Glycerol 3-phosphate <=> Glycerone phosphate. sn-Glycerol 3-phosphate + NADP+ <=> Glycerone phosphate + NADPH + H+ (R00844, EC 1.1.1.94). Catalysed by glycerol-3-phosphate dehydrogenase (NAD(P)+): K734_01180.
sn-Glycerol 3-phosphate <=> 1-Acyl-sn-glycerol 3-phosphate. sn-Glycerol 3-phosphate + Acyl-CoA <=> 1-Acyl-sn-glycerol 3-phosphate + CoA (R00851, EC 2.3.1.15). Catalysed by glycerol-3-phosphate O-acyltransferase: K734_01320.
sn-Glycerol 3-phosphate <=> 1-Acyl-sn-glycerol 3-phosphate. Acyl phosphate + sn-Glycerol 3-phosphate <=> 1-Acyl-sn-glycerol 3-phosphate + Orthophosphate (R12241, EC 2.3.1.275). Catalysed by acyl phosphate:glycerol-3-phosphate acyltransferase: K734_09915.
D-Ribulose 5-phosphate <=> D-Xylulose 5-phosphate (R01529, EC 5.1.3.1). Catalysed by ribulose-phosphate 3-epimerase: K734_11700.
2-Polyprenyl-6-methoxyphenol <=> 2-Polyprenyl-6-methoxy-1,4-benzoquinone. 2-Polyprenyl-6-methoxyphenol + Oxygen <=> 2-Polyprenyl-6-methoxy-1,4-benzoquinone + H2O (R08773, EC 1.14.13.-). Catalysed by 2-octaprenyl-6-methoxyphenol hydroxylase: K734_10565.
2-Polyprenyl-6-methoxy-1,4-benzoquinone <=> 2-Polyprenyl-3-methyl-6-methoxy-1,4-benzoquinone. 2-Polyprenyl-6-methoxy-1,4-benzoquinone + S-Adenosyl-L-methionine <=> 2-Polyprenyl-3-methyl-6-methoxy-1,4-benzoquinone + S-Adenosyl-L-homocysteine (R08774). Catalysed by demethylmenaquinone methyltransferase / 2-methoxy-6-polyprenyl-1,4-benzoquinol methylase: K734_11945.
2-Polyprenyl-3-methyl-6-methoxy-1,4-benzoquinone <=> 2-Polyprenyl-3-methyl-5-hydroxy-6-methoxy-1,4-benzoquinone. 2-Polyprenyl-3-methyl-6-methoxy-1,4-benzoquinone + Reduced acceptor + Oxygen <=> 2-Polyprenyl-3-methyl-5-hydroxy-6-methoxy-1,4-benzoquinone + Acceptor + H2O (R08775, EC 1.14.13.-). Catalysed by 3-demethoxyubiquinol 3-hydroxylase: K734_04720.
D-Fructose 6-phosphate <=> D-Fructose 1,6-bisphosphate. ATP + D-Fructose 6-phosphate <=> ADP + D-Fructose 1,6-bisphosphate (R00756, EC 2.7.1.11). Catalysed by 6-phosphofructokinase 1: K734_06090.
D-Fructose 1,6-bisphosphate <=> Glycerone phosphate + D-Glyceraldehyde 3-phosphate (R01068, EC 4.1.2.13). Catalysed by fructose-bisphosphate aldolase, class II: K734_11135.
D-Glyceraldehyde 3-phosphate <=> Glycerone phosphate (R01015, EC 5.3.1.1). Catalysed by triosephosphate isomerase (TIM): K734_04885.
D-Glyceraldehyde 3-phosphate <=> 3-Phospho-D-glyceroyl phosphate. D-Glyceraldehyde 3-phosphate + Orthophosphate + NAD+ <=> 3-Phospho-D-glyceroyl phosphate + NADH + H+ (R01061, EC 1.2.1.12). Catalysed by glyceraldehyde 3-phosphate dehydrogenase (phosphorylating): K734_06365.
D-Glyceraldehyde 3-phosphate + D-Fructose 6-phosphate <=> D-Erythrose 4-phosphate + D-Xylulose 5-phosphate. D-Fructose 6-phosphate + D-Glyceraldehyde 3-phosphate <=> D-Erythrose 4-phosphate + D-Xylulose 5-phosphate (R01067, EC 2.2.1.1). Catalysed by transketolase: K734_11150.
D-Glyceraldehyde 3-phosphate + Sedoheptulose 7-phosphate <=> D-Xylulose 5-phosphate + D-Ribose 5-phosphate. Sedoheptulose 7-phosphate + D-Glyceraldehyde 3-phosphate <=> D-Ribose 5-phosphate + D-Xylulose 5-phosphate (R01641, EC 2.2.1.1). Catalysed by transketolase: K734_11150.
D-Ribose 5-phosphate <=> 5-Phospho-alpha-D-ribose 1-diphosphate. ATP + D-Ribose 5-phosphate <=> AMP + 5-Phospho-alpha-D-ribose 1-diphosphate (R01049, EC 2.7.6.1). Catalysed by ribose-phosphate pyrophosphokinase: K734_04670.
D-Ribose 5-phosphate <=> D-Ribulose 5-phosphate (R01056, EC 5.3.1.6). Catalysed by ribose 5-phosphate isomerase A: K734_10595.
D-Fructose 6-phosphate <=> D-Fructose 1,6-bisphosphate. D-Fructose 1,6-bisphosphate + H2O <=> D-Fructose 6-phosphate + Orthophosphate (R00762, EC 3.1.3.11). Catalysed by fructose-1,6-bisphosphatase I: K734_11390.
2-Oxoadipate <=> Glutaryl-CoA. 2-Oxoadipate + CoA + NAD+ <=> Glutaryl-CoA + CO2 + NADH + H+ (R01933, EC 1.2.1.-). Catalysed by dihydrolipoyl dehydrogenase: K734_02305; 2-oxoglutarate dehydrogenase E2 component (dihydrolipoamide succinyltransferase): K734_07555.
Glutaryl-CoA <=> Crotonoyl-CoA. Glutaryl-CoA + Electron-transferring flavoprotein <=> Crotonoyl-CoA + Reduced electron-transferring flavoprotein + CO2 (R02488, EC 1.3.8.6). Catalysed by glutaryl-CoA dehydrogenase: K734_00890.
Indole <=> L-Tryptophan. L-Serine + Indole <=> L-Tryptophan + H2O (R00674, EC 4.2.1.20). Catalysed by tryptophan synthase alpha chain: K734_08845; tryptophan synthase beta chain: K734_08840.
L-Arginine <=> Agmatine. L-Arginine <=> Agmatine + CO2 (R00566, EC 4.1.1.19). Catalysed by arginine decarboxylase: K734_06100.
Agmatine <=> Putrescine. Agmatine + H2O <=> Putrescine + Urea (R01157, EC 3.5.3.11). Catalysed by agmatinase: K734_06095.
Agmatine <=> N-Carbamoylputrescine. Agmatine + H2O <=> N-Carbamoylputrescine + Ammonia (R01416, EC 3.5.3.12). Catalysed by agmatine deiminase: K734_08775.
Agmatine <=> N1-[(S)-3-amino-3-carboxypropyl]agmatine. N1-[(S)-3-amino-3-carboxypropyl]agmatine + NADP+ + H2O <=> Agmatine + L-Aspartate 4-semialdehyde + NADPH + H+ (R13291, EC 1.5.1.55). Catalysed by carboxyaminopropylagmatine dehydrogenase: K734_10065.
N1-[(S)-3-amino-3-carboxypropyl]agmatine <=> N1-(3-Aminopropyl)agmatine. N1-[(S)-3-amino-3-carboxypropyl]agmatine <=> N1-(3-Aminopropyl)agmatine + CO2 (R13284, EC 4.1.1.127). Catalysed by carboxyaminopropylagmatine decarboxylase: K734_10070.
Prephenate <=> 3-(4-Hydroxyphenyl)pyruvate. Prephenate + NAD+ <=> 3-(4-Hydroxyphenyl)pyruvate + CO2 + NADH + H+ (R01728, EC 1.3.1.12). Catalysed by chorismate mutase / prephenate dehydrogenase: tyrA.
Isocitrate <=> 2-Oxoglutarate. Isocitrate + NAD+ <=> 2-Oxoglutarate + CO2 + NADH + H+ (R00709, EC 1.1.1.41). Catalysed by isocitrate dehydrogenase (NAD+): K734_04325.
Isocitrate <=> Oxalosuccinate. Isocitrate + NADP+ <=> Oxalosuccinate + NADPH + H+ (R01899, EC 1.1.1.42). Catalysed by isocitrate dehydrogenase: K734_07200.
Oxalosuccinate <=> 2-Oxoglutarate. Oxalosuccinate <=> 2-Oxoglutarate + CO2 (R00268, EC 1.1.1.42). Catalysed by isocitrate dehydrogenase: K734_07200.
(S)-Malate <=> Fumarate. (S)-Malate <=> Fumarate + H2O (R01082, EC 4.2.1.2). Catalysed by fumarate hydratase, class I: K734_08590; fumarate hydratase, class II: fumC (K734_04710).
D-Glucose 1-phosphate <=> alpha-D-Glucose 6-phosphate (R00959, EC 5.4.2.2). Catalysed by phosphoglucomutase: K734_07390.
alpha-D-Glucose 6-phosphate <=> beta-D-Glucose 6-phosphate (R02739, EC 5.3.1.9). Catalysed by glucose-6-phosphate isomerase: K734_02855.
alpha-D-Glucose 6-phosphate <=> beta-D-Fructose 6-phosphate (R02740, EC 5.3.1.9). Catalysed by glucose-6-phosphate isomerase: K734_02855.
alpha-D-Glucose 6-phosphate <=> D-Fructose 6-phosphate (R13199, EC 5.3.1.9). Catalysed by glucose-6-phosphate isomerase: K734_02855.
D-Glucose 1-phosphate <=> D-Glucose 6-phosphate (R08639, EC 5.4.2.2). Catalysed by phosphoglucomutase: K734_07390.
D-Glucose <=> D-Glucono-1,5-lactone. D-Glucose + Ubiquinone <=> D-Glucono-1,5-lactone + Ubiquinol (R06620, EC 1.1.5.2). Catalysed by quinoprotein glucose dehydrogenase: K734_03960.
D-Glucose 6-phosphate <=> D-Fructose 6-phosphate (R00771, EC 5.3.1.9). Catalysed by glucose-6-phosphate isomerase: K734_02855.
1D-myo-Inositol 3-phosphate <=> myo-Inositol. 1D-myo-Inositol 3-phosphate + H2O <=> myo-Inositol + Orthophosphate (R01187, EC 3.1.3.25). Catalysed by myo-inositol-1(or 4)-monophosphatase: K734_10285.
L-Homoserine <=> O-Succinyl-L-homoserine. Succinyl-CoA + L-Homoserine <=> CoA + O-Succinyl-L-homoserine (R01777, EC 2.3.1.46). Catalysed by homoserine O-acetyltransferase/O-succinyltransferase: K734_10865.
O-Succinyl-L-homoserine <=> Succinate + L-Cystathionine. O-Succinyl-L-homoserine + L-Cysteine <=> L-Cystathionine + Succinate (R03260, EC 2.5.1.48). Catalysed by cystathionine gamma-synthase: K734_03000.
Succinate <=> Succinyl-CoA. ATP + Succinate + CoA <=> ADP + Orthophosphate + Succinyl-CoA (R00405, EC 6.2.1.5). Catalysed by succinyl-CoA synthetase alpha subunit: K734_07545; succinyl-CoA synthetase beta subunit: K734_07550.
Succinate <=> Fumarate. Quinone + Succinate <=> Hydroquinone + Fumarate (R02164, EC 1.3.5.1). Catalysed by succinate dehydrogenase flavoprotein subunit: sdhA (K734_07570); succinate dehydrogenase iron-sulfur subunit: K734_07565; succinate dehydrogenase cytochrome b subunit: K734_07580; succinate dehydrogenase membrane anchor subunit: K734_07575.
L-Threonine <=> Glycine. L-Threonine <=> Glycine + Acetaldehyde (R00751, EC 4.1.2.48). Catalysed by threonine aldolase: K734_01090.
L-Threonine <=> 2-Oxobutanoate. L-Threonine <=> 2-Oxobutanoate + Ammonia (R00996, EC 4.3.1.19). Catalysed by threonine dehydratase: K734_01110.
Fe-coproporphyrin III <=> Coproporphyrin III. Fe-coproporphyrin III + 2 H+ <=> Coproporphyrin III + Fe2+ (R11329, EC 4.99.1.9). Catalysed by protoporphyrin/coproporphyrin ferrochelatase: K734_11815.
Aminofructose 6-phosphate <=> Iminoerythrose 4-phosphate. Aminofructose 6-phosphate + D-Ribose 5-phosphate <=> Iminoerythrose 4-phosphate + Sedoheptulose 7-phosphate (R06590, EC 2.2.1.1). Catalysed by transketolase: K734_11150.
AMP <=> ADP. ATP + AMP <=> 2 ADP (R00127, EC 2.7.4.3). Catalysed by adenylate kinase: K734_09290.
IMP <=> 1-(5'-Phosphoribosyl)-5-formamido-4-imidazolecarboxamide. IMP + H2O <=> 1-(5'-Phosphoribosyl)-5-formamido-4-imidazolecarboxamide (R01127, EC 3.5.4.10). Catalysed by phosphoribosylaminoimidazolecarboxamide formyltransferase / IMP cyclohydrolase: K734_11530.
IMP <=> Xanthosine 5'-phosphate. IMP + NAD+ + H2O <=> Xanthosine 5'-phosphate + NADH + H+ (R01130, EC 1.1.1.205). Catalysed by IMP dehydrogenase: K734_02895.
Xanthosine 5'-phosphate <=> Xanthine. Xanthosine 5'-phosphate + Diphosphate <=> Xanthine + 5-Phospho-alpha-D-ribose 1-diphosphate (R02142, EC 2.4.2.22). Catalysed by xanthine phosphoribosyltransferase: K734_04455.
Xanthosine 5'-phosphate <=> Xanthosine. Xanthosine 5'-phosphate + H2O <=> Xanthosine + Orthophosphate (R02719, EC 3.1.3.5). Catalysed by 5'/3'-nucleotidase: K734_03755; 5'-nucleotidase / UDP-sugar diphosphatase: K734_08405.
Xanthosine <=> Xanthine. Xanthosine + Orthophosphate <=> Xanthine + alpha-D-Ribose 1-phosphate (R02297, EC 2.4.2.1). Catalysed by purine-nucleoside phosphorylase: K734_00870.
L-Asparagine <=> L-Aspartate. ATP + L-Aspartate + Ammonia <=> AMP + Diphosphate + L-Asparagine (R00483, EC 6.3.1.1). Catalysed by aspartate--ammonia ligase: K734_03475.
L-Asparagine <=> L-Aspartate. L-Asparagine + H2O <=> L-Aspartate + Ammonia (R00485, EC 3.5.1.1). Catalysed by L-asparaginase: ansA (K734_06685); L-asparaginase / beta-aspartyl-peptidase: K734_06875.
L-Asparagine <=> L-Aspartate. ATP + L-Aspartate + L-Glutamine + H2O <=> AMP + Diphosphate + L-Asparagine + L-Glutamate (R00578, EC 6.3.5.4). Catalysed by asparagine synthase (glutamine-hydrolysing): K734_07675.
N-Acetylornithine <=> L-Ornithine. N-Acetylornithine + H2O <=> Acetate + L-Ornithine (R00669, EC 3.5.1.16). Catalysed by acetylornithine deacetylase: K734_03060.
Ethanol <=> Acetaldehyde. Ethanol + NADP+ <=> Acetaldehyde + NADPH + H+ (R00746, EC 1.1.1.2). Catalysed by alcohol dehydrogenase (NADP+): K734_07235.
Ethanol <=> Acetaldehyde. Ethanol + NAD+ <=> Acetaldehyde + NADH + H+ (R00754, EC 1.1.1.1). Catalysed by S-(hydroxymethyl)glutathione dehydrogenase / alcohol dehydrogenase: K734_08925; alcohol dehydrogenase: K734_03990.
5-Phosphoribosylamine <=> 5-Phospho-alpha-D-ribose 1-diphosphate. 5-Phosphoribosylamine + Diphosphate + L-Glutamate <=> L-Glutamine + 5-Phospho-alpha-D-ribose 1-diphosphate + H2O (R01072, EC 2.4.2.14). Catalysed by amidophosphoribosyltransferase: K734_05090.
L-Leucine <=> 4-Methyl-2-oxopentanoate. L-Leucine + H2O + NAD+ <=> 4-Methyl-2-oxopentanoate + Ammonia + NADH + H+ (R01088, EC 1.4.1.9). Catalysed by leucine dehydrogenase: K734_06605.
L-Leucine <=> 4-Methyl-2-oxopentanoate. L-Leucine + 2-Oxoglutarate <=> 4-Methyl-2-oxopentanoate + L-Glutamate (R01090, EC 2.6.1.42). Catalysed by branched-chain amino acid aminotransferase: K734_07825.
Butanoyl-CoA <=> Crotonoyl-CoA. Butanoyl-CoA + NAD+ <=> Crotonoyl-CoA + NADH + H+ (R01171, EC 1.3.1.44). Catalysed by enoyl-[acyl-carrier protein] reductase / trans-2-enoyl-CoA reductase (NAD+): K734_05285.
Butanoyl-CoA <=> Crotonoyl-CoA. Butanoyl-CoA + FAD <=> FADH2 + Crotonoyl-CoA (R01175, EC 1.3.8.7). Catalysed by acyl-CoA dehydrogenase: K734_07470.
Apo-[acyl-carrier protein] <=> Acyl-carrier protein. CoA + Apo-[acyl-carrier protein] <=> Adenosine 3',5'-bisphosphate + Acyl-carrier protein (R01625, EC 2.7.8.7). Catalysed by holo-[acyl-carrier protein] synthase: K734_04050.
(S)-3-Hydroxybutanoyl-CoA <=> Acetoacetyl-CoA. (S)-3-Hydroxybutanoyl-CoA + NAD+ <=> Acetoacetyl-CoA + NADH + H+ (R01975, EC 1.1.1.35). Catalysed by 3-hydroxyacyl-CoA dehydrogenase / enoyl-CoA hydratase / 3-hydroxybutyryl-CoA epimerase: fadJ (K734_04990); 3-hydroxyacyl-CoA dehydrogenase / enoyl-CoA hydratase / 3-hydroxybutyryl-CoA epimerase / enoyl-CoA isomerase: fadB (K734_00055).
N-Acetylornithine <=> N-Acetyl-L-glutamate 5-semialdehyde. N-Acetylornithine + 2-Oxoglutarate <=> N-Acetyl-L-glutamate 5-semialdehyde + L-Glutamate (R02283, EC 2.6.1.11). Catalysed by acetylornithine/N-succinyldiaminopimelate aminotransferase: argD (K734_11670).
(R,R)-Butane-2,3-diol <=> (R)-Acetoin. (R,R)-Butane-2,3-diol + NAD+ <=> (R)-Acetoin + NADH + H+ (R02946, EC 1.1.1.4). Catalysed by meso-butanediol dehydrogenase / (S,S)-butanediol dehydrogenase / diacetyl reductase: K734_03970.
(S)-3-Hydroxybutanoyl-CoA <=> Crotonoyl-CoA. (S)-3-Hydroxybutanoyl-CoA <=> Crotonoyl-CoA + H2O (R03026, EC 4.2.1.17). Catalysed by 3-hydroxyacyl-CoA dehydrogenase / enoyl-CoA hydratase / 3-hydroxybutyryl-CoA epimerase: fadJ; 3-hydroxyacyl-CoA dehydrogenase / enoyl-CoA hydratase / 3-hydroxybutyryl-CoA epimerase / enoyl-CoA isomerase: fadB.
(S)-2-Methylbutanoyl-CoA <=> 2-Methylbut-2-enoyl-CoA. (S)-2-Methylbutanoyl-CoA + Acceptor <=> 2-Methylbut-2-enoyl-CoA + Reduced acceptor (R03172, EC 1.3.8.7). Catalysed by acyl-CoA dehydrogenase: K734_07470.
Links (S)-2-Methylbutanoyl-CoA and CoA. (S)-2-Methylbutanoyl-CoA + Enzyme N6-(dihydrolipoyl)lysine <=> CoA + [Dihydrolipoyllysine-residue (2-methylpropanoyl)transferase] S-(2-methylbutanoyl)dihydrolipoyllysine (R03174, EC 2.3.1.168). Catalysed by 2-oxoisovalerate dehydrogenase E2 component (dihydrolipoyl transacylase): K734_08455.
(S,S)-Butane-2,3-diol <=> (S)-Acetoin. (S,S)-Butane-2,3-diol + NAD+ <=> (S)-Acetoin + NADH + H+ (R03707, EC 1.1.1.76). Catalysed by meso-butanediol dehydrogenase / (S,S)-butanediol dehydrogenase / diacetyl reductase: K734_03970.
5-Phosphoribosylamine <=> 5'-Phosphoribosylglycinamide. ATP + 5-Phosphoribosylamine + Glycine <=> ADP + Orthophosphate + 5'-Phosphoribosylglycinamide (R04144, EC 6.3.4.13). Catalysed by phosphoribosylamine---glycine ligase: K734_11540.
5'-Phosphoribosylglycinamide <=> 5'-Phosphoribosyl-N-formylglycinamide. 10-Formyltetrahydrofolate + 5'-Phosphoribosylglycinamide <=> Tetrahydrofolate + 5'-Phosphoribosyl-N-formylglycinamide (R04325, EC 2.1.2.2). Catalysed by phosphoribosylglycinamide formyltransferase 1: purN (K734_08375).
5'-Phosphoribosyl-N-formylglycinamide <=> 2-(Formamido)-N1-(5'-phosphoribosyl)acetamidine. ATP + 5'-Phosphoribosyl-N-formylglycinamide + L-Glutamine + H2O <=> ADP + Orthophosphate + 2-(Formamido)-N1-(5'-phosphoribosyl)acetamidine + L-Glutamate (R04463, EC 6.3.5.3). Catalysed by phosphoribosylformylglycinamidine synthase: K734_02960.
2-(Formamido)-N1-(5'-phosphoribosyl)acetamidine <=> Aminoimidazole ribotide. ATP + 2-(Formamido)-N1-(5'-phosphoribosyl)acetamidine <=> ADP + Orthophosphate + Aminoimidazole ribotide (R04208, EC 6.3.3.1). Catalysed by phosphoribosylformylglycinamidine cyclo-ligase: K734_08370.
Aminoimidazole ribotide <=> 5-Carboxyamino-1-(5-phospho-D-ribosyl)imidazole. ATP + Aminoimidazole ribotide + HCO3- <=> ADP + Orthophosphate + 5-Carboxyamino-1-(5-phospho-D-ribosyl)imidazole (R07404, EC 6.3.4.18). Catalysed by 5-(carboxyamino)imidazole ribonucleotide synthase: K734_00180.
5-Carboxyamino-1-(5-phospho-D-ribosyl)imidazole <=> 1-(5-Phospho-D-ribosyl)-5-amino-4-imidazolecarboxylate (R07405, EC 5.4.99.18). Catalysed by 5-(carboxyamino)imidazole ribonucleotide mutase: K734_00175.
1-(5-Phospho-D-ribosyl)-5-amino-4-imidazolecarboxylate <=> 1-(5'-Phosphoribosyl)-5-amino-4-(N-succinocarboxamide)-imidazole. ATP + 1-(5-Phospho-D-ribosyl)-5-amino-4-imidazolecarboxylate + L-Aspartate <=> ADP + Orthophosphate + 1-(5'-Phosphoribosyl)-5-amino-4-(N-succinocarboxamide)-imidazole (R04591, EC 6.3.2.6). Catalysed by phosphoribosylaminoimidazole-succinocarboxamide synthase: K734_07325.
1-(5'-Phosphoribosyl)-5-amino-4-(N-succinocarboxamide)-imidazole <=> 1-(5'-Phosphoribosyl)-5-amino-4-imidazolecarboxamide. 1-(5'-Phosphoribosyl)-5-amino-4-(N-succinocarboxamide)-imidazole <=> Fumarate + 1-(5'-Phosphoribosyl)-5-amino-4-imidazolecarboxamide (R04559, EC 4.3.2.2). Catalysed by adenylosuccinate lyase: K734_06595.
1-(5'-Phosphoribosyl)-5-amino-4-imidazolecarboxamide <=> 1-(5'-Phosphoribosyl)-5-formamido-4-imidazolecarboxamide. 10-Formyltetrahydrofolate + 1-(5'-Phosphoribosyl)-5-amino-4-imidazolecarboxamide <=> Tetrahydrofolate + 1-(5'-Phosphoribosyl)-5-formamido-4-imidazolecarboxamide (R04560, EC 2.1.2.3). Catalysed by phosphoribosylaminoimidazolecarboxamide formyltransferase / IMP cyclohydrolase: K734_11530.
(2S,3S)-3-Hydroxy-2-methylbutanoyl-CoA <=> 2-Methylacetoacetyl-CoA. (2S,3S)-3-Hydroxy-2-methylbutanoyl-CoA + NAD+ <=> 2-Methylacetoacetyl-CoA + NADH + H+ (R04203, EC 1.1.1.35). Catalysed by 3-hydroxyacyl-CoA dehydrogenase / enoyl-CoA hydratase / 3-hydroxybutyryl-CoA epimerase: fadJ; 3-hydroxyacyl-CoA dehydrogenase / enoyl-CoA hydratase / 3-hydroxybutyryl-CoA epimerase / enoyl-CoA isomerase: fadB.
(2S,3S)-3-Hydroxy-2-methylbutanoyl-CoA <=> 2-Methylbut-2-enoyl-CoA. (2S,3S)-3-Hydroxy-2-methylbutanoyl-CoA <=> 2-Methylbut-2-enoyl-CoA + H2O (R04204, EC 4.2.1.17). Catalysed by 3-hydroxyacyl-CoA dehydrogenase / enoyl-CoA hydratase / 3-hydroxybutyryl-CoA epimerase: fadJ; 3-hydroxyacyl-CoA dehydrogenase / enoyl-CoA hydratase / 3-hydroxybutyryl-CoA epimerase / enoyl-CoA isomerase: fadB.
2-Octaprenyl-6-methoxy-1,4-benzoquinone <=> 2-Octaprenyl-3-methyl-6-methoxy-1,4-benzoquinone. 2-Octaprenyl-6-methoxy-1,4-benzoquinone + S-Adenosyl-L-methionine <=> 2-Octaprenyl-3-methyl-6-methoxy-1,4-benzoquinone + S-Adenosyl-L-homocysteine (R04990). Catalysed by demethylmenaquinone methyltransferase / 2-methoxy-6-polyprenyl-1,4-benzoquinol methylase: K734_11945.
2-Octaprenyl-3-methyl-5-hydroxy-6-methoxy-1,4-benzoquinone <=> Ubiquinone-8. 2-Octaprenyl-3-methyl-5-hydroxy-6-methoxy-1,4-benzoquinone + S-Adenosyl-L-methionine <=> Ubiquinone-8 + S-Adenosyl-L-homocysteine (R05614, EC 2.1.1.64). Catalysed by 2-polyprenyl-6-hydroxyphenyl methylase / 3-demethylubiquinone-9 3-methyltransferase: K734_06840.
meso-2,3-Butanediol <=> (R)-Acetoin. meso-2,3-Butanediol + NAD+ <=> (R)-Acetoin + NADH + H+ (R10505, EC 1.1.1.-). Catalysed by meso-butanediol dehydrogenase / (S,S)-butanediol dehydrogenase / diacetyl reductase: K734_03970.
UDP-glucose <=> D-Glucose 1-phosphate. UTP + D-Glucose 1-phosphate <=> Diphosphate + UDP-glucose (R00289, EC 2.7.7.9). Catalysed by UTP--glucose-1-phosphate uridylyltransferase: K734_05505.
(S)-3-Methyl-2-oxopentanoic acid + Enzyme N6-(lipoyl)lysine <=> [Dihydrolipoyllysine-residue (2-methylpropanoyl)transferase] S-(2-methylbutanoyl)dihydrolipoyllysine + CO2 (R04225, EC 1.2.4.4). Catalysed by 2-oxoisovalerate dehydrogenase E1 component subunit alpha: K734_08465; 2-oxoisovalerate dehydrogenase E1 component subunit beta: K734_08460; 2-oxoisovalerate dehydrogenase E1 component: K734_00885.
Enzyme N6-(dihydrolipoyl)lysine + NAD+ <=> Enzyme N6-(lipoyl)lysine + NADH + H+ (R07618, EC 1.8.1.4). Catalysed by dihydrolipoyl dehydrogenase: K734_02305.

Other genes on the map:
K734_01345: rhodanese-related sulfurtransferase [K02439; EC 2.8.1.1]
K734_06750: phosphate acyltransferase [K03621; EC 2.3.1.274]
K734_00955: lipid carrier protein [K24843]

Modules complete in this genome:
Cysteine biosynthesis, serine => cysteine (M00021)
Shikimate pathway, phosphoenolpyruvate + erythrose-4P => chorismate (M00022)
Tryptophan biosynthesis, chorismate => tryptophan (M00023)
Riboflavin biosynthesis, plants and bacteria, GTP => riboflavin/FMN/FAD (M00125)
Histidine biosynthesis, PRPP => histidine (M00026)
Glyoxylate cycle (M00012)
Ubiquinone biosynthesis, prokaryotes, chorismate (+ polyprenyl-PP) => ubiquinol (M00117)
Heme biosynthesis, plants and bacteria, glutamate => heme (M00121)
Ubiquinone biosynthesis, O2-independent, prokaryotes, chorismate (+ polyprenyl-PP) => ubiquinol (M00989)
